Cysteine and methionine metabolism - Mycobacterium intracellulare subsp. yongonense
KEGG pathway myo00270
Organism: Mycobacterium intracellulare subsp. yongonense (Prokaryotes > Bacteria > Actinomycetota > Mycobacterium)
Derived from the reference map by orthology, which does not show that the pathway is active here.
Class: Metabolism > Amino acid metabolism

Cysteine and methionine are sulfur-containing amino acids. Cysteine is synthesized from serine through different pathways in different organism groups. In bacteria and plants, cysteine is converted from serine (via acetylserine) by transfer of hydrogen sulfide. In animals, methionine-derived homocysteine is used as sulfur source and its condensation product with serine (cystathionine) is converted to cysteine. Cysteine is metabolized to pyruvate in multiple routes. Methionine is an essential amino acid, which animals cannot synthesize. In bacteria and plants, methionine is synthesized from aspartate. S-Adenosylmethionine (SAM), synthesized from methionine and ATP, is a methyl group donor in many important transfer reactions including DNA methylation for regulation of gene expression. SAM may also be used to regenerate methionine in the methionine salvage pathway.

Methionine biosynthesis, aspartate => homoserine => methionine (module M00017, complete in this genome):
Step 1: L-Aspartate => 4-Phospho-L-aspartate. ATP + L-Aspartate <=> ADP + 4-Phospho-L-aspartate (R00480, EC 2.7.2.4). Catalysed by aspartate kinase: OEM_03580.
Step 2: 4-Phospho-L-aspartate => L-Aspartate 4-semialdehyde. L-Aspartate 4-semialdehyde + Orthophosphate + NADP+ <=> 4-Phospho-L-aspartate + NADPH + H+ (R02291, EC 1.2.1.11). Catalysed by aspartate-semialdehyde dehydrogenase: OEM_03590.
Step 3: L-Aspartate 4-semialdehyde <=> L-Homoserine. L-Homoserine + NAD+ <=> L-Aspartate 4-semialdehyde + NADH + H+ (R01773, EC 1.1.1.3). Catalysed by homoserine dehydrogenase: OEM_13780. Alternatively: L-Homoserine + NADP+ <=> L-Aspartate 4-semialdehyde + NADPH + H+ (R01775, EC 1.1.1.3). Catalysed by homoserine dehydrogenase: OEM_13780.
Step 4: L-Homoserine <=> O-Succinyl-L-homoserine. Succinyl-CoA + L-Homoserine <=> CoA + O-Succinyl-L-homoserine (R01777, EC 2.3.1.46). Catalysed by homoserine O-acetyltransferase/O-succinyltransferase: OEM_42110.
Step 5: O-Succinyl-L-homoserine => L-Cystathionine. O-Succinyl-L-homoserine + L-Cysteine <=> L-Cystathionine + Succinate (R03260, EC 2.5.1.48). Catalysed by cystathionine gamma-synthase: OEM_11190.
Step 6: From the product of step 3: L-Homoserine => O-Phospho-L-homoserine. ATP + L-Homoserine <=> ADP + O-Phospho-L-homoserine (R01771, EC 2.7.1.39). Catalysed by homoserine kinase: OEM_13800.
Step 7: O-Phospho-L-homoserine => L-Cystathionine. Reaction R13363. No gene is listed for this step.
Step 8: L-Cystathionine => L-Homocysteine. L-Cystathionine + H2O <=> L-Homocysteine + Ammonia + Pyruvate (R01286, EC 4.4.1.13). Catalysed by cysteine-S-conjugate beta-lyase: OEM_18820.
Step 9: L-Homocysteine => L-Methionine. 5-Methyltetrahydrofolate + L-Homocysteine <=> Tetrahydrofolate + L-Methionine (R00946, EC 2.1.1.13). Catalysed by 5-methyltetrahydrofolate--homocysteine methyltransferase: OEM_22230. Alternatively: 5-Methyltetrahydropteroyltri-L-glutamate + L-Homocysteine <=> Tetrahydropteroyltri-L-glutamate + L-Methionine (R04405, EC 2.1.1.14). Catalysed by 5-methyltetrahydropteroyltriglutamate--homocysteine methyltransferase: OEM_11820.

Cysteine biosynthesis, serine => cysteine (module M00021, complete in this genome):
Step 1: L-Serine <=> O-Acetyl-L-serine. L-Serine + Acetyl-CoA <=> O-Acetyl-L-serine + CoA (R00586, EC 2.3.1.30). Catalysed by serine O-acetyltransferase: OEM_18160.
Step 2: O-Acetyl-L-serine + Hydrogen sulfide => L-Cysteine. O-Acetyl-L-serine + Hydrogen sulfide <=> L-Cysteine + Acetate (R00897, EC 2.5.1.47). Catalysed by cysteine synthase: OEM_18170, OEM_03990.

Cysteine biosynthesis, homocysteine + serine => cysteine (module M00338, complete in this genome):
Step 1: L-Serine + L-Homocysteine => L-Cystathionine. L-Serine + L-Homocysteine <=> L-Cystathionine + H2O (R01290, EC 4.2.1.22). Catalysed by cystathionine beta-synthase: OEM_11170.
Step 2: L-Cystathionine <=> L-Cysteine. L-Cystathionine + H2O <=> L-Cysteine + Ammonia + 2-Oxobutanoate (R01001, EC 4.4.1.1). Catalysed by cystathionine gamma-lyase: OEM_37520.

Methionine degradation (module M00035, partly present):
Step 1: L-Methionine => S-Adenosyl-L-methionine. Orthophosphate + Diphosphate + S-Adenosyl-L-methionine <=> ATP + L-Methionine + H2O (R00177, EC 2.5.1.6). Catalysed by S-adenosylmethionine synthetase: OEM_31870.
Step 2: S-Adenosyl-L-methionine => S-Adenosyl-L-homocysteine. Reaction R04858. No gene is listed for this step.
Step 3: S-Adenosyl-L-homocysteine => L-Homocysteine. S-Adenosyl-L-homocysteine + H2O <=> Adenosine + L-Homocysteine (R00192, EC 3.13.2.1). Catalysed by adenosylhomocysteinase: OEM_40960.
Step 4: L-Serine + L-Homocysteine => L-Cystathionine. Reaction R01290 (OEM_11170), as in step 1 of module M00338.

Further reactions:
- S-Adenosylmethioninamine => 5'-Methylthioadenosine. S-Adenosylmethioninamine + Putrescine <=> 5'-Methylthioadenosine + Spermidine (R01920, EC 2.5.1.16). Catalysed by spermidine synthase: OEM_33310.
- 5'-Methylthioadenosine => S-Methyl-5-thio-D-ribose 1-phosphate. 5'-Methylthioadenosine + Orthophosphate <=> Adenine + S-Methyl-5-thio-D-ribose 1-phosphate (R01402, EC 2.4.2.28). Catalysed by 5'-methylthioadenosine phosphorylase: OEM_45170; purine-nucleoside/S-methyl-5'-thioadenosine phosphorylase / adenosine deaminase: OEM_20990.
- Methanethiol => L-Methionine. O-Acetyl-L-homoserine + Methanethiol <=> L-Methionine + Acetate (R00651, EC 2.5.1.49). Catalysed by O-acetylhomoserine (thiol)-lyase: OEM_42100.
- L-Homocysteine => L-Methionine. S-Methyl-L-methionine + L-Homocysteine <=> 2 L-Methionine (R11063, EC 2.1.1.10). Catalysed by homocysteine S-methyltransferase: OEM_15780.
- L-Homoserine => O-Acetyl-L-homoserine. Acetyl-CoA + L-Homoserine <=> CoA + O-Acetyl-L-homoserine (R01776, EC 2.3.1.31). Catalysed by homoserine O-acetyltransferase/O-succinyltransferase: OEM_42110.
- O-Acetyl-L-homoserine => L-Homocysteine. O-Acetyl-L-homoserine + Hydrogen sulfide <=> L-Homocysteine + Acetate (R01287, EC 2.5.1.49). Catalysed by O-acetylhomoserine (thiol)-lyase: OEM_42100.
- O-Acetyl-L-homoserine => L-Homocysteine. O-Acetyl-L-homoserine + Thiosulfate + Thioredoxin + H+ <=> L-Homocysteine + Sulfite + Thioredoxin disulfide + Acetate (R02026). Catalysed by cystathionine gamma-synthase: OEM_11190; O-acetylhomoserine (thiol)-lyase: OEM_42100.
- O-Acetyl-L-homoserine => L-Cystathionine. O-Acetyl-L-homoserine + L-Cysteine <=> L-Cystathionine + Acetate (R03217, EC 2.5.1.48). Catalysed by cystathionine gamma-synthase: OEM_11190.
- O-Succinyl-L-homoserine => 2-Oxobutanoate. O-Succinyl-L-homoserine + H2O <=> 2-Oxobutanoate + Succinate + Ammonia (R00999, EC 2.5.1.48). Catalysed by cystathionine gamma-synthase: OEM_11190.
- 2-Oxobutanoate <=> (S)-2-Aminobutanoate. (S)-2-Aminobutanoate + 2-Oxoglutarate <=> 2-Oxobutanoate + L-Glutamate (R10991, EC 2.6.1.42). Catalysed by branched-chain amino acid aminotransferase: OEM_20410.
- (S)-2-Aminobutanoate => gamma-L-Glutamyl-L-2-aminobutyrate. ATP + L-Glutamate + (S)-2-Aminobutanoate <=> ADP + Orthophosphate + gamma-L-Glutamyl-L-2-aminobutyrate (R10993, EC 6.3.2.2). Catalysed by glutamate---cysteine ligase: OEM_03640.
- O-Succinyl-L-homoserine => L-Homocysteine. O-Succinyl-L-homoserine + Hydrogen sulfide <=> L-Homocysteine + Succinate (R01288, EC 2.5.1.48, 2.5.1.-). Catalysed by cystathionine gamma-synthase: OEM_11190; O-succinylhomoserine sulfhydrylase: OEM_46950.
- L-Cysteine <=> Pyruvate. L-Cysteine + H2O <=> Hydrogen sulfide + Pyruvate + Ammonia (R00782, EC 4.4.1.1, 4.4.1.13). Catalysed by cystathionine gamma-lyase: OEM_37520; cysteine-S-conjugate beta-lyase: OEM_18820.
- Mercaptopyruvate => Pyruvate. Mercaptopyruvate + Thioredoxin <=> Hydrogen sulfide + Pyruvate + Thioredoxin disulfide (R03105, EC 2.8.1.2). Catalysed by thiosulfate/3-mercaptopyruvate sulfurtransferase: OEM_06700, OEM_19010, OEM_41460.
- L-Cystine => Thiocysteine. L-Cystine + H2O <=> Pyruvate + Ammonia + Thiocysteine (R02408, EC 4.4.1.1, 4.4.1.13). Catalysed by cystathionine gamma-lyase: OEM_37520; cysteine-S-conjugate beta-lyase: OEM_18820.
- O-Phospho-L-serine <=> 3-Phosphonooxypyruvate. O-Phospho-L-serine + 2-Oxoglutarate <=> 3-Phosphonooxypyruvate + L-Glutamate (R04173, EC 2.6.1.52). Catalysed by phosphoserine aminotransferase: OEM_08930.
- 3-Phosphonooxypyruvate <=> 3-Phospho-D-glycerate. 3-Phospho-D-glycerate + NAD+ <=> 3-Phosphonooxypyruvate + NADH + H+ (R01513, EC 1.1.1.95). Catalysed by D-3-phosphoglycerate dehydrogenase / 2-oxoglutarate reductase: OEM_17260, OEM_37300, OEM_43520.
- O-Phospho-L-serine => L-Cysteine. O-Phospho-L-serine + Hydrogen sulfide <=> L-Cysteine + Orthophosphate (R07274, EC 2.5.1.47). Catalysed by cysteine synthase: OEM_18170, OEM_03990.
- O-Phospho-L-serine => S-Sulfo-L-cysteine. O-Phospho-L-serine + Thiosulfate <=> S-Sulfo-L-cysteine + Orthophosphate (R12092, EC 2.8.5.1). Catalysed by S-sulfo-L-cysteine synthase (3-phospho-L-serine-dependent): OEM_28170, OEM_32590, OEM_27880, OEM_32620.
- (2R)-3-Sulfolactate <=> 3-Sulfopyruvate. (2R)-3-Sulfolactate + NAD+ <=> 3-Sulfopyruvate + NADH + H+ (R07136, EC 1.1.1.37). Catalysed by malate dehydrogenase: OEM_13040.

Modules complete in this genome:
- Cysteine biosynthesis, serine => cysteine (M00021)
- Cysteine biosynthesis, homocysteine + serine => cysteine (M00338)
- Methionine biosynthesis, aspartate => homoserine => methionine (M00017)
